One subsystem of 1316410.3 (emmamglass/PATHGENN), a genome-scale metabolic model of Streptococcus sp. HSISS1: 10 reactions and 13 genes.
The model file names no subsystems; reactions are grouped by the subsystem or pathway that their identifiers have in BiGG, VMH, KEGG or MetaCyc, so a group may be only a fragment of its pathway.
Gene identifiers with a prefix, such as ssah:HSISS4_00736, appear to be sequence matches in KEGG and can belong to other species.

reaction | equation | compartment | EC | gene rule | PMID
Phosphoribosyladenosine Triphosphate:Pyrophosphate Phosphoribosyltransferase | PRPP + ATP → PPi + H+ + Phosphoribosyl-ATP | cytosol | 2.4.2.17 | ssah:HSISS4_00736 or ssah:HSISS4_00737 | -
Phosphoribosyl-Atp Pyrophosphatase | H2O + Phosphoribosyl-ATP → PPi + Phosphoribosyl-AMP + 2 H+ | cytosol | 3.6.1.31 | ssah:HSISS4_00744 or vff:VITFI_CDS0187 | -
1-(5-phospho-D-ribosyl)-AMP 1,6-hydrolase | H2O + Phosphoribosyl-AMP ⇌ phosphoribosylformiminoaicar-phosphate | cytosol | 3.5.4.19 | ssah:HSISS4_00743 or vff:VITFI_CDS0187 | -
1-(5-Phosphoribosyl)-5-[(5-Phosphoribosylamino)Methylideneamino]Imidazole-4-Carboxamide Ketol-Isomerase | phosphoribosylformiminoaicar-phosphate ⇌ phosphoribulosylformimino-AICAR-phosphate | cytosol | 5.3.1.16 | ssah:HSISS4_00741 | -
GLUTAMIDOTRANS-RXN | phosphoribulosylformimino-AICAR-phosphate + L-Glutamine → D-erythro-imidazol-glycerol-phosphate + L-Glutamate + H+ + AICAR | cytosol | 2.4.2.-, 4.1.3.-, 4.3.2.10 | ssah:HSISS4_00740 or rsy:RSUY_05230 or ssah:HSISS4_00742 | -
5-Amino-2-oxopentanoate:2-oxoglutarate aminotransferase | imidazole acetol-phosphate + L-Glutamate ⇌ L-histidinol-phosphate + 2-Oxoglutarate | cytosol | 2.6.1.9 | ssah:HSISS4_00735 | -
HISTIDPHOS-RXN | H2O + L-histidinol-phosphate → Phosphate + L-Histidinol | cytosol | 3.1.3.15 | ssah:HSISS4_00732 | -
Histidinol dehydrogenase | L-Histidinol + NAD ⇌ NADH + H+ + L-Histidinal | cytosol | 1.1.1.23 | ssah:HSISS4_00738 | -
Histidinal dehydrogenase | L-Histidinal + H2O + NAD ⇌ L-Histidine + NADH + 2 H+ | cytosol | 1.1.1.23 | ssah:HSISS4_00738 | -
D-erythro-1-(Imidazol-4-yl)glycerol 3-phosphate hydro-lyase | D-erythro-imidazol-glycerol-phosphate → H2O + imidazole acetol-phosphate | cytosol | 4.2.1.19 | ssah:HSISS4_00739 | -

Genes: ssah:HSISS4_00744, vff:VITFI_CDS0187, ssah:HSISS4_00736, ssah:HSISS4_00737, ssah:HSISS4_00735, ssah:HSISS4_00738, ssah:HSISS4_00740, rsy:RSUY_05230, ssah:HSISS4_00742, ssah:HSISS4_00743, ssah:HSISS4_00732, ssah:HSISS4_00739, ssah:HSISS4_00741

Subsystem: Histidine metabolism